Phenylalanine metabolism in Aeromonas veronii B565
Subsystem of AGORA2 Aeromonas veronii B565, a genome-scale metabolic model of Aeromonas veronii B565, version 2.01. It holds 15 reactions and 21 genes.

1. 3-deoxy-D-arabino-heptulosonate 7-phosphate synthetase (DDPA), EC 4.1.2.15
   D-Erythrose 4-phosphate + Water + Phosphoenolpyruvate -> 2-Dehydro-3-deoxy-D-arabino-heptonate 7-phosphate + hydrogenphosphate  (cytosol)
   Genes: (g.3886.peg.53 or g.3886.peg.954 or g.3886.peg.1678 or g.3886.peg.1087) and unknown genes

2. 3-dehydroquinate synthase (DHQS), EC 4.2.3.4
   2-Dehydro-3-deoxy-D-arabino-heptonate 7-phosphate -> 3-Dehydroquinate + hydrogenphosphate  (cytosol)
   Genes: g.3886.peg.4007

3. 3-dehydroquinate dehydratase, irreversible (DHQTi), EC 4.2.1.10
   3-Dehydroquinate -> 3-Dehydroshikimate + Water  (cytosol)
   Genes: g.3886.peg.2430

4. shikimate dehydrogenase (SHK3Dr), EC 1.1.1.25
   3-Dehydroshikimate + proton + Nicotinamide adenine dinucleotide phosphate - reduced <-> Nicotinamide adenine dinucleotide phosphate + Shikimate  (cytosol)
   Genes: g.3886.peg.3142

5. shikimate kinase (SHKK), EC 2.7.1.71
   ATP + Shikimate -> ADP + proton + Shikimate 5-phosphate  (cytosol)
   Genes: 998088.4.986_1.peg

6. 3-phosphoshikimate 1-carboxyvinyltransferase (PSCVT), EC 2.5.1.19
   Phosphoenolpyruvate + Shikimate 5-phosphate <-> 5-O-(1-Carboxyvinyl)-3-phosphoshikimate + hydrogenphosphate  (cytosol)
   Genes: 998088.4.2265_6.peg

7. chorismate synthase (CHORS), EC 4.2.3.5
   5-O-(1-Carboxyvinyl)-3-phosphoshikimate -> chorismate + hydrogenphosphate  (cytosol)
   Genes: 998088.4.2038_9.peg

8. chorismate mutase (CHORM), EC 5.4.99.5
   chorismate -> Prephenate  (cytosol)
   Genes: 998088.4.1437_10_23.peg or 998088.4.3152_10_13.peg

9. L-arogenate:2-oxoglutarate aminotransferase (LARGNAT), EC 2.6.1.57
   L-Arogenate + Oxaloacetate <-> L-aspartate + Prephenate  (cytosol)
   Genes: 998088.4.1306_21.peg or 998088.4.1899_20.peg or 998088.4.2514_16_21.peg or 998088.4.2514_16_21.peg or 998088.4.2543_21.peg or 998088.4.3676_21.peg or 998088.4.719_21.peg

10. prephenate dehydratase (PPNDH), EC 4.2.1.51
   proton + Prephenate -> Carbon dioxide + Water + keto-phenylpyruvate  (cytosol)
   Genes: 998088.4.3152_10_13.peg

11. Phenylalanine Transaminase (PHETA1), EC 2.6.1.1, 2.6.1.42, 2.6.1.5, 2.6.1.57, 2.6.1.58, 2.6.1.9
   2-Oxoglutarate + L-phenylalanine <-> L-glutamate + keto-phenylpyruvate  (cytosol)
   Genes: 998088.4.1306_21.peg or 998088.4.1899_20.peg or 998088.4.2514_16_21.peg or 998088.4.2514_16_21.peg or 998088.4.2543_21.peg or 998088.4.3676_21.peg or 998088.4.719_21.peg

12. Phenylpyruvate:Oxygen Oxidoreductase (Hydroxylating, Decarboxylating) (PPOR), EC 1.13.11.27
   O2 + keto-phenylpyruvate -> 2-Hydroxyphenylacetate + Carbon dioxide  (cytosol)
   Genes: g.3886.peg.409 or g.3886.peg.409

13. L-Phenylalanine,tetrahydrobiopterin:oxygen oxidoreductase (PHE4MO), EC 1.14.16.1
   O2 + L-phenylalanine + 5,6,7,8-tetrahydrobiopterin -> 6,7-dihydrobiopterin + Water + L-tyrosine  (cytosol)
   Genes: g.3886.peg.599

14. L-Phenylalanine, Tetrahydrobiopterin:Oxygen Oxidoreductase (4-Hydroxylating) (PHETHPTOX2)
   O2 + L-phenylalanine + 5,6,7,8-tetrahydrobiopterin -> 4a-hydroxytetrahydrobiopterin + L-tyrosine  (cytosol)
   Genes: g.3886.peg.599

15. L-Phenylalanine Carboxy-Lyase (PHYCBOXL), EC 4.1.1.28, 4.1.1.53
   proton + L-phenylalanine -> Carbon dioxide + 2-phenylethanamine  (cytosol)
   Genes: g.3886.peg.3248

Genes: 998088.4.1437_10_23.peg, 998088.4.3152_10_13.peg, 998088.4.2038_9.peg, g.3886.peg.53, g.3886.peg.954, g.3886.peg.1678, g.3886.peg.1087, g.3886.peg.4007, g.3886.peg.2430, 998088.4.1306_21.peg, 998088.4.1899_20.peg, 998088.4.2514_16_21.peg, 998088.4.2543_21.peg, 998088.4.3676_21.peg, 998088.4.719_21.peg, g.3886.peg.599, g.3886.peg.3248, g.3886.peg.409, 998088.4.2265_6.peg, g.3886.peg.3142, 998088.4.986_1.peg